GCA_900106755.1 (dienerlab/2026_strain_course): Exchange and demand reactions
Organism: an organism or community that the file does not name
185 reactions.

Boundary reactions, extracellular space, both ways: Phosphate; Heme; Mn2+; Zn2+; Sulfate; Choline; Putrescine; L-Histidine; L-Proline; Co2+; Maltose; L-Arabinose; Ni2+; Spermidine; fe3; H+; Uracil; Cytidine; Thymidine; XAN; Guanosine; L-Malate; Na+; L-Alanine; L-Glutamine; L-Aspartate; L-Glutamate; L-Tyrosine; L-Arginine; Inosine; Adenosine; NH3; N-Acetyl-D-glucosamine; Neu5Ac; Acetate; L-Asparagine; Ca2+; Cu2+; Fe2+; Formate; Fumarate; Galactose; GLUM; D-Glucose; Glycine; K+; L-Lactate; D-Mannose; L-Methionine; Molybdate; Ornithine; L-Rhamnose; Succinate; Xylose; L-Fucose; D-Lactate; ddca; Myristic acid; Palmitate; ocdca; octadecenoate; Mg; D-Fructose; D-Arabinose; CoA; TRHL; Menaquinone 7; Stachyose; Oxalate; H2O; CO2; O2; Urea; Acetaldehyde; Ethanol; Formaldehyde; H2S; H2; indol; Nitrous oxide; Methanol; Pyruvate; 2-Oxoglutarate; L-Lysine; GSH; L-Serine; L-Tryptophan; Sucrose; Glycerol-3-phosphate; Cl-; Glycerol; D-Ribose; L-Leucine; Nicotinamide; CELB; L-Threonine; LACT; Chorismate; Riboflavin; GLCN; Thiamin; L-Isoleucine; Folate; Siroheme; PAN; Phenylalanine; Melibiose; 1,2-Diacyl-sn-glycerol dioctadecanoyl.
Boundary reactions, extracellular space, leaves the system: BET; Glycolate; Arsenite; Cd2+; GABA; L-Inositol; Amylotriose; PPi; Puromycin; Sorbitol; Xanthosine; Decanoate; tetradecenoate; hexadecenoate; Hexanoate; octanoate; Hg2+; Maltotetraose; L-Cysteine; Pb; Maltodextrin; N-Acetyl-D-chondrosamine; mql7; methymenaquinol 7; methylmenaquinone 7; Arsenate; Clavulanate; (2,1-beta-D-fructan); Deoxycholate; N-Acetyl-beta-D-glucosaminyl-1,3-N-acetyl-D-galactosaminyl-R; -[GalNAc(alpha1->O)]Ser-; N-Acetyl-beta-D-glucosaminyl-1,6-(N-acetyl-beta-D-glucosaminyl-1,3)- N-acetyl-D-galactosaminyl-R; Protein-Linked Serine Or Threonine Residue (O-Glycosylation Site)-e0; starch (n=27, 3xalpha1-6, 23xalpha1-4)-e0; starch (n=19, 3xalpha1-6, 15xalpha1-4)-e0; Maltotridecaose-e0; Maltooctaose-e0; Maltohexaose-e0; Maltoundecaose-e0; Cholate; 3alpha,12alpha-Dihydroxy-7-oxo-5beta-cholanate; Chenodiol; (3alpha,5beta)-3-hydroxy-7-oxocholan-24-oate; Cellulose-e0; Xylan-b-1-4-e0; 5-Methylthio-D-ribose; Propionate; (R)-1,2-Propanediol; 1,2-Propanediol; HCN; DMSO; Methyl sulfide; D-Glyceraldehyde; H2O2; NO; Propanal; (CH3)3NO; MTTL; Methane; CO; N2; hn; n-Butanol; Acetone; 1,3-Propanediol; Skatole; Butyrate; Xylitol; D-Galacturonate; NAD; NADP; GTP; Taurine; Agmatine; kdo2-lipid a.
Boundary reactions, cytosol, leaves the system: p-Cresol; Biomass.